A KEGG organism pathway
Organism: Pseudocoprococcus catus (Prokaryotes > Bacteria > Clostridia > Pseudocoprococcus) (part 3 of 5)
Derived from the reference map by orthology, which does not show that the pathway is active here.

[Reaction sequence 36 (genes listed for only part of it)]
3. 5-Aminolevulinate <=> Porphobilinogen. 2 5-Aminolevulinate <=> Porphobilinogen + 2 H2O (R00036, EC 4.2.1.24). Catalysed by porphobilinogen synthase: CC1_32800.
4. Porphobilinogen <=> Hydroxymethylbilane. Reaction R00084. No gene is listed for this step.
5. Hydroxymethylbilane <=> Uroporphyrinogen III. Hydroxymethylbilane <=> Uroporphyrinogen III + H2O (R03165, EC 4.2.1.75). Catalysed by uroporphyrinogen III methyltransferase / synthase: CC1_32790.
6. Uroporphyrinogen III <=> Precorrin 2. Reaction R03194 (CC1_32790), as in step 1 of reaction sequence 28.
7. Precorrin 2 <=> Sirohydrochlorin. Reaction R03947 (CC1_32780), as in step 2 of reaction sequence 28.
8. Sirohydrochlorin <=> Siroheme. Reaction R02864. No gene is listed for this step.

[Reaction sequence 37 (genes listed for only part of it)]
1. D-Fructose 6-phosphate <=> D-Glucosamine 6-phosphate. L-Glutamine + D-Fructose 6-phosphate <=> L-Glutamate + D-Glucosamine 6-phosphate (R00768, EC 2.6.1.16). Catalysed by glutamine---fructose-6-phosphate transaminase (isomerizing): CC1_14260.
2. D-Glucosamine 6-phosphate <=> alpha-D-Glucosamine 1-phosphate. alpha-D-Glucosamine 1-phosphate <=> D-Glucosamine 6-phosphate (R02060, EC 5.4.2.10). Catalysed by phosphoglucosamine mutase: CC1_23540.
3. alpha-D-Glucosamine 1-phosphate <=> N-Acetyl-alpha-D-glucosamine 1-phosphate. Acetyl-CoA + alpha-D-Glucosamine 1-phosphate <=> CoA + N-Acetyl-alpha-D-glucosamine 1-phosphate (R05332, EC 2.3.1.157). Catalysed by glucosamine-1-phosphate N-acetyltransferase: CC1_33860.
4. N-Acetyl-alpha-D-glucosamine 1-phosphate <=> UDP-N-acetyl-alpha-D-glucosamine. Reaction R00416. No gene is listed for this step.
5. UDP-N-acetyl-alpha-D-glucosamine <=> UDP-N-acetyl-3-(1-carboxyvinyl)-D-glucosamine. Phosphoenolpyruvate + UDP-N-acetyl-alpha-D-glucosamine <=> UDP-N-acetyl-3-(1-carboxyvinyl)-D-glucosamine + Orthophosphate (R00660, EC 2.5.1.7). Catalysed by UDP-N-acetylglucosamine 1-carboxyvinyltransferase: CC1_11880, CC1_23000.
6. UDP-N-acetyl-3-(1-carboxyvinyl)-D-glucosamine <=> UDP-N-acetylmuramate. UDP-N-acetylmuramate + NAD+ <=> UDP-N-acetyl-3-(1-carboxyvinyl)-D-glucosamine + NADH + H+ (R03191, EC 1.3.1.98). Catalysed by UDP-N-acetylmuramate dehydrogenase: CC1_01830. Alternatively: UDP-N-acetylmuramate + NADP+ <=> UDP-N-acetyl-3-(1-carboxyvinyl)-D-glucosamine + NADPH + H+ (R03192, EC 1.3.1.98). Catalysed by UDP-N-acetylmuramate dehydrogenase: CC1_01830.

[Reaction sequence 38 (genes listed for only part of it)]
1. Phosphoenolpyruvate + D-Erythrose 4-phosphate <=> 2-Dehydro-3-deoxy-D-arabino-heptonate 7-phosphate. Phosphoenolpyruvate + D-Erythrose 4-phosphate + H2O <=> 2-Dehydro-3-deoxy-D-arabino-heptonate 7-phosphate + Orthophosphate (R01826, EC 2.5.1.54). Catalysed by 3-deoxy-7-phosphoheptulonate synthase: CC1_00680, CC1_18260.
2. 2-Dehydro-3-deoxy-D-arabino-heptonate 7-phosphate <=> 3-Dehydroquinate. Reaction R03083. No gene is listed for this step.
3. 3-Dehydroquinate <=> 3-Dehydroshikimate. 3-Dehydroquinate <=> 3-Dehydroshikimate + H2O (R03084, EC 4.2.1.10). Catalysed by 3-dehydroquinate dehydratase I: CC1_29430.
4. 3-Dehydroshikimate <=> Shikimate. Reaction R02413. No gene is listed for this step.
5. Shikimate <=> Shikimate 3-phosphate. ATP + Shikimate <=> ADP + Shikimate 3-phosphate (R02412, EC 2.7.1.71). Catalysed by shikimate kinase: CC1_11860, CC1_29340.
6. Shikimate 3-phosphate <=> 5-O-(1-Carboxyvinyl)-3-phosphoshikimate. Phosphoenolpyruvate + Shikimate 3-phosphate <=> Orthophosphate + 5-O-(1-Carboxyvinyl)-3-phosphoshikimate (R03460, EC 2.5.1.19). Catalysed by 3-phosphoshikimate 1-carboxyvinyltransferase: CC1_14250.
7. 5-O-(1-Carboxyvinyl)-3-phosphoshikimate <=> Chorismate. 5-O-(1-Carboxyvinyl)-3-phosphoshikimate <=> Chorismate + Orthophosphate (R01714, EC 4.2.3.5). Catalysed by chorismate synthase: CC1_24890.

[Reaction sequence 39 (genes listed for only part of it)]
1. IMP <=> Xanthosine 5'-phosphate. IMP + NAD+ + H2O <=> Xanthosine 5'-phosphate + NADH + H+ (R01130, EC 1.1.1.205). Catalysed by IMP dehydrogenase: CC1_20330.
2. Xanthosine 5'-phosphate <=> GMP. ATP + Xanthosine 5'-phosphate + Ammonia <=> AMP + Diphosphate + GMP (R01230, EC 6.3.5.2). Catalysed by GMP synthase (glutamine-hydrolysing): CC1_31070, CC1_31900. Alternatively: ATP + Xanthosine 5'-phosphate + L-Glutamine + H2O <=> AMP + Diphosphate + GMP + L-Glutamate (R01231, EC 6.3.5.2). Catalysed by GMP synthase (glutamine-hydrolysing): CC1_31070, CC1_31900.
3. GMP <=> GDP. ATP + GMP <=> ADP + GDP (R00332, EC 2.7.4.8). Catalysed by guanylate kinase: CC1_05040, CC1_20980, CC1_23500.
4. GDP <=> GTP. Reaction R00330. No gene is listed for this step.

[Reaction sequence 40 (genes listed for only part of it)]
1. Oxaloacetate + Acetyl-CoA <=> Citrate. Citrate + CoA <=> Acetyl-CoA + H2O + Oxaloacetate (R00351, EC 2.3.3.5). Catalysed by 2-methylcitrate synthase: CC1_10410.
2. Citrate <=> Isocitrate. Reaction R01325 then R01900 or R01324. No gene is listed for this step.
3. Isocitrate <=> 2-Oxoglutarate. Isocitrate + NADP+ <=> Oxalosuccinate + NADPH + H+ (R01899, EC 1.1.1.42). Catalysed by isocitrate dehydrogenase: CC1_11250. Then: Oxalosuccinate <=> 2-Oxoglutarate + CO2 (R00268, EC 1.1.1.42). Catalysed by isocitrate dehydrogenase: CC1_11250. Alternatively: Isocitrate + NADP+ <=> 2-Oxoglutarate + CO2 + NADPH + H+ (R00267, EC 1.1.1.42). Catalysed by isocitrate dehydrogenase: CC1_11250.

[Reaction sequence 41 (genes listed for only part of it)]
1. Acetyl-CoA <=> Malonyl-CoA. ATP + Acetyl-CoA + HCO3- <=> ADP + Orthophosphate + Malonyl-CoA (R00742, EC 6.4.1.2). Catalysed by acetyl-CoA carboxylase, biotin carboxylase subunit: CC1_24270; acetyl-CoA carboxylase biotin carboxyl carrier protein: CC1_24290.
2. Malonyl-CoA <=> Malonyl-[acyl-carrier protein]. Malonyl-CoA + Acyl-carrier protein <=> CoA + Malonyl-[acyl-carrier protein] (R01626, EC 2.3.1.39). Catalysed by [acyl-carrier-protein] S-malonyltransferase: CC1_24320.
3. From the substrate of step 1: Acetyl-CoA <=> Acetyl-[acyl-carrier protein]. Reaction R01624. No gene is listed for this step.
4. Acetyl-[acyl-carrier protein] + Malonyl-[acyl-carrier protein] <=> Acetoacetyl-[acp]. Reaction R04355 (CC1_24300), as in step 1 of reaction sequence 1.
* Alternative to steps 3-4: Acetyl-CoA + Malonyl-[acyl-carrier protein] <=> Acetoacetyl-[acp]. Acetyl-CoA + Malonyl-[acyl-carrier protein] <=> Acetoacetyl-[acp] + CoA + CO2 (R10707, EC 2.3.1.180). Catalysed by 3-oxoacyl-[acyl-carrier-protein] synthase III: CC1_24350.

[Reaction sequence 42 (genes listed for only part of it)]
1. UDP <=> dUDP. Reaction R02018. No gene is listed for this step.
2. dUDP <=> dUTP. Reaction R02331. No gene is listed for this step.
3. dUTP <=> dUMP. dUTP + H2O <=> dUMP + Diphosphate (R02100, EC 3.6.1.23). Catalysed by dUTP diphosphatase: CC1_25490, CC1_26280.
4. dUMP <=> dTMP. dUMP + 5,10-Methylenetetrahydrofolate <=> Dihydrofolate + dTMP (R02101, EC 2.1.1.45). Catalysed by thymidylate synthase: CC1_24960. Alternatively: 5,10-Methylenetetrahydrofolate + dUMP + NADPH + H+ <=> Tetrahydrofolate + dTMP + NADP+ (R06613, EC 2.1.1.148). Catalysed by thymidylate synthase (FAD): CC1_26290.
5. dTMP <=> dTDP. ATP + dTMP <=> ADP + dTDP (R02094, EC 2.7.4.9). Catalysed by dTMP kinase: CC1_21040.
6. dTDP <=> dTTP. Reaction R02093. No gene is listed for this step.

[Reaction sequence 43]
1. Chorismate <=> Prephenate (R01715, EC 5.4.99.5). Catalysed by chorismate mutase: CC1_16090.
2. Prephenate <=> 3-(4-Hydroxyphenyl)pyruvate. Prephenate + NAD+ <=> 3-(4-Hydroxyphenyl)pyruvate + CO2 + NADH + H+ (R01728, EC 1.3.1.12). Catalysed by prephenate dehydrogenase: CC1_19340.
3. 3-(4-Hydroxyphenyl)pyruvate <=> L-Tyrosine. L-Tyrosine + 2-Oxoglutarate <=> 3-(4-Hydroxyphenyl)pyruvate + L-Glutamate (R00734, EC 2.6.1.1, 2.6.1.9). Catalysed by histidinol-phosphate aminotransferase: CC1_31990; aspartate aminotransferase: CC1_31980.

[Reaction sequence 44]
1. Dimethylallyl diphosphate + Isopentenyl diphosphate <=> Geranyl diphosphate. Dimethylallyl diphosphate + Isopentenyl diphosphate <=> Diphosphate + Geranyl diphosphate (R01658, EC 2.5.1.1). Catalysed by geranylgeranyl diphosphate synthase, type II: CC1_01140.
2. Geranyl diphosphate + Isopentenyl diphosphate <=> trans,trans-Farnesyl diphosphate. Geranyl diphosphate + Isopentenyl diphosphate <=> Diphosphate + trans,trans-Farnesyl diphosphate (R02003, EC 2.5.1.10). Catalysed by geranylgeranyl diphosphate synthase, type II: CC1_01140.
3. trans,trans-Farnesyl diphosphate + Isopentenyl diphosphate <=> Geranylgeranyl diphosphate. trans,trans-Farnesyl diphosphate + Isopentenyl diphosphate <=> Diphosphate + Geranylgeranyl diphosphate (R02061, EC 2.5.1.29). Catalysed by geranylgeranyl diphosphate synthase, type II: CC1_01140.

[Reaction sequence 45 (genes listed for only part of it)]
1. IMP <=> N6-(1,2-Dicarboxyethyl)-AMP. GTP + IMP + L-Aspartate <=> GDP + Orthophosphate + N6-(1,2-Dicarboxyethyl)-AMP (R01135, EC 6.3.4.4). Catalysed by adenylosuccinate synthase: CC1_14630.
2. N6-(1,2-Dicarboxyethyl)-AMP <=> AMP. N6-(1,2-Dicarboxyethyl)-AMP <=> Fumarate + AMP (R01083, EC 4.3.2.2). Catalysed by adenylosuccinate lyase: CC1_03350.
3. AMP <=> ADP. ATP + AMP <=> 2 ADP (R00127, EC 2.7.4.3). Catalysed by adenylate kinase: CC1_13850.
4. ADP <=> ATP. Reaction R00331. No gene is listed for this step.

[Reaction sequence 46 (genes listed for only part of it)]
1. UMP <=> UDP. ATP + UMP <=> ADP + UDP (R00158, EC 2.7.4.22). Catalysed by uridylate kinase: CC1_29840.
2. UDP <=> UTP. Reaction R00156. No gene is listed for this step.
3. UTP <=> CTP. ATP + UTP + Ammonia <=> ADP + Orthophosphate + CTP (R00571, EC 6.3.4.2). Catalysed by CTP synthase: CC1_01780. Alternatively: ATP + UTP + L-Glutamine + H2O <=> ADP + Orthophosphate + CTP + L-Glutamate (R00573, EC 6.3.4.2). Catalysed by CTP synthase: CC1_01780.
4. CTP <=> CDP. Reaction R00570. No gene is listed for this step.

[Reaction sequence 47 (genes listed for only part of it)]
1. Pantothenate <=> D-4'-Phosphopantothenate. ATP + Pantothenate <=> ADP + D-4'-Phosphopantothenate (R03018, EC 2.7.1.33). Catalysed by type III pantothenate kinase: CC1_01950; type II pantothenate kinase: CC1_01470.
2. D-4'-Phosphopantothenate <=> (R)-4'-Phosphopantothenoyl-L-cysteine. Reaction R04230 or R04231. No gene is listed for this step.
3. (R)-4'-Phosphopantothenoyl-L-cysteine <=> Pantetheine 4'-phosphate. Reaction R03269. No gene is listed for this step.
4. Pantetheine 4'-phosphate <=> Dephospho-CoA. ATP + Pantetheine 4'-phosphate <=> Diphosphate + Dephospho-CoA (R03035, EC 2.7.7.3). Catalysed by pantetheine-phosphate adenylyltransferase: CC1_17160.
5. Dephospho-CoA <=> CoA. ATP + Dephospho-CoA <=> ADP + CoA (R00130, EC 2.7.1.24). Catalysed by dephospho-CoA kinase: CC1_18800.

[Reaction sequence 48 (genes listed for only part of it)]
1. Pyruvate <=> (R)-2-Methylmalate. Reaction R07399. No gene is listed for this step.
2. (R)-2-Methylmalate <=> 2-Methylmaleate. (R)-2-Methylmalate <=> 2-Methylmaleate + H2O (R03896, EC 4.2.1.35). Catalysed by 3-isopropylmalate/(R)-2-methylmalate dehydratase large subunit: CC1_20220, CC1_20240; 3-isopropylmalate/(R)-2-methylmalate dehydratase small subunit: CC1_20230, CC1_20250.
3. 2-Methylmaleate <=> D-erythro-3-Methylmalate. 2-Methylmaleate + H2O <=> D-erythro-3-Methylmalate (R03898, EC 4.2.1.35). Catalysed by 3-isopropylmalate/(R)-2-methylmalate dehydratase large subunit: CC1_20220, CC1_20240; 3-isopropylmalate/(R)-2-methylmalate dehydratase small subunit: CC1_20230, CC1_20250.
4. D-erythro-3-Methylmalate <=> 2-Oxobutanoate. 2-Oxobutanoate + CO2 + NADH + H+ <=> D-erythro-3-Methylmalate + NAD+ (R00994, EC 1.1.1.85). Catalysed by 3-isopropylmalate dehydrogenase: CC1_34230.

[Reaction sequence 49 (genes listed for only part of it)]
1. Ascorbate <=> L-Ascorbate 6-phosphate. Reaction R07671. No gene is listed for this step.
2. L-Ascorbate 6-phosphate <=> 3-Dehydro-L-gulonate 6-phosphate. L-Ascorbate 6-phosphate + H2O <=> 3-Dehydro-L-gulonate 6-phosphate (R07677, EC 3.1.1.-). Catalysed by L-ascorbate 6-phosphate lactonase: CC1_03460.
3. 3-Dehydro-L-gulonate 6-phosphate <=> L-Xylulose 5-phosphate. Reaction R07125. No gene is listed for this step.
4. L-Xylulose 5-phosphate <=> L-Ribulose 5-phosphate. L-Ribulose 5-phosphate <=> L-Xylulose 5-phosphate (R03244, EC 5.1.3.22). Catalysed by L-ribulose-5-phosphate 3-epimerase: CC1_03470.
5. L-Ribulose 5-phosphate <=> D-Xylulose 5-phosphate (R05850, EC 5.1.3.4). Catalysed by L-ribulose-5-phosphate 4-epimerase: CC1_27660.

[Reaction sequence 50 (genes listed for only part of it)]
1. D-Galactose <=> alpha-D-Galactose (R10619, EC 5.1.3.3). Catalysed by aldose 1-epimerase: CC1_24720.
2. alpha-D-Galactose <=> alpha-D-Galactose 1-phosphate. ATP + alpha-D-Galactose <=> ADP + alpha-D-Galactose 1-phosphate (R01092, EC 2.7.1.6). Catalysed by galactokinase: CC1_00310.
3. alpha-D-Galactose 1-phosphate + UDP-glucose <=> UDP-alpha-D-galactose + D-Glucose 1-phosphate. Reaction R00955. No gene is listed for this step.
4. UDP-alpha-D-galactose <=> UDP-glucose. Reaction R00291 (CC1_00320), as in step 1 of reaction sequence 27.

[Reaction sequence 51 (genes listed for only part of it)]
1. L-Methionine <=> S-Adenosyl-L-methionine. Orthophosphate + Diphosphate + S-Adenosyl-L-methionine <=> ATP + L-Methionine + H2O (R00177, EC 2.5.1.6). Catalysed by S-adenosylmethionine synthetase: CC1_08830.
2. S-Adenosyl-L-methionine <=> S-Adenosyl-L-homocysteine. Reaction R10404. No gene is listed for this step.
3. S-Adenosyl-L-homocysteine <=> S-Ribosyl-L-homocysteine. S-Adenosyl-L-homocysteine + H2O <=> S-Ribosyl-L-homocysteine + Adenine (R00194, EC 3.2.2.9). Catalysed by adenosylhomocysteine nucleosidase: CC1_12380.
4. S-Ribosyl-L-homocysteine <=> L-Homocysteine. S-Ribosyl-L-homocysteine <=> (S)-4,5-Dihydroxypentane-2,3-dione + L-Homocysteine (R01291, EC 4.4.1.21). Catalysed by S-ribosylhomocysteine lyase: CC1_33550.
5. L-Homocysteine <=> L-Cystathionine. Reaction R10305. No gene is listed for this step.
6. L-Cystathionine <=> L-Cysteine. Reaction R01001. No gene is listed for this step.

[Reaction sequence 52 (genes listed for only part of it)]
1. L-Arginine <=> Agmatine. L-Arginine <=> Agmatine + CO2 (R00566, EC 4.1.1.19). Catalysed by arginine decarboxylase: CC1_03120, CC1_05030.
2. Agmatine <=> Putrescine. Reaction R01157. No gene is listed for this step.
3. New starting compound: S-Adenosyl-L-methionine <=> S-Adenosylmethioninamine. Reaction R00178. No gene is listed for this step.
4. S-Adenosylmethioninamine + Putrescine <=> Spermidine. S-Adenosylmethioninamine + Putrescine <=> 5'-Methylthioadenosine + Spermidine (R01920, EC 2.5.1.16). Catalysed by spermidine synthase: CC1_03130.

[Reaction sequence 53]
1. Starch <=> D-Glucose 1-phosphate. Starch + Orthophosphate <=> Amylose + D-Glucose 1-phosphate (R02111, EC 2.4.1.1). Catalysed by glycogen phosphorylase: CC1_28260; 4-alpha-glucanotransferase: CC1_12760.
2. D-Glucose 1-phosphate <=> D-Glucose 6-phosphate (R08639, EC 5.4.2.2). Catalysed by phosphoglucomutase: CC1_12580.

[Further reactions]
* 3-Oxopalmitoyl-CoA <=> Tetradecanoyl-CoA + Acetyl-CoA. Tetradecanoyl-CoA + Acetyl-CoA <=> CoA + 3-Oxopalmitoyl-CoA (R03991, EC 2.3.1.16). Catalysed by acetyl-CoA acyltransferase: CC1_14970, CC1_30790.
* 3-Oxotetradecanoyl-CoA <=> Lauroyl-CoA + Acetyl-CoA. Lauroyl-CoA + Acetyl-CoA <=> CoA + 3-Oxotetradecanoyl-CoA (R03858, EC 2.3.1.16). Catalysed by acetyl-CoA acyltransferase: CC1_14970, CC1_30790.
* 3-Oxododecanoyl-CoA <=> Decanoyl-CoA + Acetyl-CoA. Decanoyl-CoA + Acetyl-CoA <=> CoA + 3-Oxododecanoyl-CoA (R04742, EC 2.3.1.16). Catalysed by acetyl-CoA acyltransferase: CC1_14970, CC1_30790.
* 3-Oxodecanoyl-CoA <=> Octanoyl-CoA + Acetyl-CoA. Octanoyl-CoA + Acetyl-CoA <=> CoA + 3-Oxodecanoyl-CoA (R03778, EC 2.3.1.16). Catalysed by acetyl-CoA acyltransferase: CC1_14970, CC1_30790.
* 3-Oxooctanoyl-CoA <=> Hexanoyl-CoA + Acetyl-CoA. Hexanoyl-CoA + Acetyl-CoA <=> CoA + 3-Oxooctanoyl-CoA (R04747, EC 2.3.1.16). Catalysed by acetyl-CoA acyltransferase: CC1_14970, CC1_30790.
* 3-Oxohexanoyl-CoA <=> Butanoyl-CoA + Acetyl-CoA. Acetyl-CoA + Butanoyl-CoA <=> CoA + 3-Oxohexanoyl-CoA (R01177, EC 2.3.1.16, 2.3.1.9). Catalysed by acetyl-CoA C-acetyltransferase: CC1_15940, CC1_18420; acetyl-CoA acyltransferase: CC1_14970, CC1_30790.
* Crotonoyl-CoA <=> (S)-3-Hydroxybutanoyl-CoA. (S)-3-Hydroxybutanoyl-CoA <=> Crotonoyl-CoA + H2O (R03026, EC 4.2.1.150). Catalysed by short-chain-enoyl-CoA hydratase: CC1_00760, CC1_14660, CC1_27120.
* Acetoacetyl-CoA <=> Acetyl-CoA. 2 Acetyl-CoA <=> CoA + Acetoacetyl-CoA (R00238, EC 2.3.1.16, 2.3.1.9). Catalysed by acetyl-CoA C-acetyltransferase: CC1_15940, CC1_18420; acetyl-CoA acyltransferase: CC1_14970, CC1_30790.
* (S)-Methylmalonyl-CoA <=> (R)-Methylmalonyl-CoA. (R)-Methylmalonyl-CoA <=> (S)-Methylmalonyl-CoA (R02765, EC 5.1.99.1). Catalysed by methylmalonyl-CoA/ethylmalonyl-CoA epimerase: CC1_11620.
* Succinate <=> Fumarate. Quinone + Succinate <=> Hydroquinone + Fumarate (R02164, EC 1.3.5.1). Catalysed by succinate dehydrogenase flavoprotein subunit: CC1_02710.
* Fumarate <=> (S)-Malate. (S)-Malate <=> Fumarate + H2O (R01082, EC 4.2.1.2). Catalysed by fumarate hydratase subunit alpha: CC1_04790; fumarate hydratase subunit beta: CC1_04780.
* Acetaldehyde <=> Acetyl-CoA. Acetaldehyde + CoA + NAD+ <=> Acetyl-CoA + NADH + H+ (R00228, EC 1.2.1.10). Catalysed by acetaldehyde dehydrogenase / alcohol dehydrogenase: CC1_25500.
* 3-Oxo-OPC8-CoA <=> OPC6-CoA. OPC6-CoA + Acetyl-CoA <=> CoA + 3-Oxo-OPC8-CoA (R07891, EC 2.3.1.16). Catalysed by acetyl-CoA acyltransferase: CC1_14970, CC1_30790.
* 3-Oxo-OPC6-CoA <=> OPC4-CoA. OPC4-CoA + Acetyl-CoA <=> CoA + 3-Oxo-OPC6-CoA (R07895, EC 2.3.1.16). Catalysed by acetyl-CoA acyltransferase: CC1_14970, CC1_30790.
* 3-Oxo-OPC4-CoA <=> (+)-7-Isojasmonic acid CoA. (+)-7-Isojasmonic acid CoA + Acetyl-CoA <=> CoA + 3-Oxo-OPC4-CoA (R07899, EC 2.3.1.16). Catalysed by acetyl-CoA acyltransferase: CC1_14970, CC1_30790.
* Acetyl-CoA <=> Pyruvate. 2 Reduced ferredoxin + Acetyl-CoA + CO2 + 2 H+ <=> 2 Oxidized ferredoxin + Pyruvate + CoA (R01196, EC 1.2.7.1). Catalysed by pyruvate-ferredoxin/flavodoxin oxidoreductase: CC1_34350.
* Acetyl-CoA <=> Pyruvate. Pyruvate + CoA + Oxidized flavodoxin <=> Acetyl-CoA + CO2 + Reduced flavodoxin (R10866, EC 1.2.8.1). Catalysed by pyruvate-ferredoxin/flavodoxin oxidoreductase: CC1_34350.
* (R)-3-Hydroxybutanoyl-CoA <=> Crotonoyl-CoA. (R)-3-Hydroxybutanoyl-CoA <=> Crotonoyl-CoA + H2O (R03027, EC 4.2.1.55). Catalysed by 3-hydroxybutyryl-CoA dehydratase: CC1_14800.
* (2S)-Ethylmalonyl-CoA <=> (2R)-Ethylmalonyl-CoA (R09979, EC 5.1.99.1). Catalysed by methylmalonyl-CoA/ethylmalonyl-CoA epimerase: CC1_11620.
* 2-Oxoglutarate <=> L-Glutamate. L-Glutamate + NADP+ + H2O <=> 2-Oxoglutarate + Ammonia + NADPH + H+ (R00248, EC 1.4.1.13, 1.4.1.4). Catalysed by glutamate dehydrogenase (NADP+): CC1_01340; glutamate synthase (NADPH) large chain: CC1_32670; glutamate synthase (NADPH) small chain: CC1_15910, CC1_32680.
* D-Erythrose 4-phosphate + Glycerone phosphate <=> Sedoheptulose 1,7-bisphosphate. Sedoheptulose 1,7-bisphosphate <=> Glycerone phosphate + D-Erythrose 4-phosphate (R01829, EC 4.1.2.13). Catalysed by fructose-bisphosphate aldolase, class II: CC1_12700, CC1_13320.
* 5'-Methylthioadenosine <=> 5-Methylthio-D-ribose. 5'-Methylthioadenosine + H2O <=> Adenine + 5-Methylthio-D-ribose (R01401, EC 3.2.2.9). Catalysed by adenosylhomocysteine nucleosidase: CC1_12380.
* 5'-Methylthioadenosine <=> S-Methyl-5-thio-D-ribose 1-phosphate. 5'-Methylthioadenosine + Orthophosphate <=> Adenine + S-Methyl-5-thio-D-ribose 1-phosphate (R01402, EC 2.4.2.28). Catalysed by purine-nucleoside/S-methyl-5'-thioadenosine phosphorylase / adenosine deaminase: CC1_17440.
* Precorrin 4 <=> Precorrin 5. S-Adenosyl-L-methionine + Precorrin 4 <=> S-Adenosyl-L-homocysteine + Precorrin 5 (R05181, EC 2.1.1.133). Catalysed by precorrin-4/cobalt-precorrin-4 C11-methyltransferase: CC1_12480.
* Precorrin 6Y <=> Precorrin 8X. 2 S-Adenosyl-L-methionine + Precorrin 6Y <=> 2 S-Adenosyl-L-homocysteine + Precorrin 8X + CO2 (R05149, EC 2.1.1.132). Catalysed by precorrin-6B C5,15-methyltransferase / cobalt-precorrin-6B C5,C15-methyltransferase: CC1_11750.
* Precorrin 8X <=> Hydrogenobyrinate (R05177, EC 5.4.99.61). Catalysed by precorrin-8X/cobalt-precorrin-8 methylmutase: CC1_11840.
* Hydrogenobyrinate <=> Hydrogenobyrinate a,c diamide. Hydrogenobyrinate + 2 L-Glutamine + 2 ATP + 2 H2O <=> Hydrogenobyrinate a,c diamide + 2 Orthophosphate + 2 L-Glutamate + 2 ADP (R05224, EC 6.3.5.9). Catalysed by cobyrinic acid a,c-diamide synthase: CC1_11760.
* D-Glycerate <=> 2-Phospho-D-glycerate. D-Glycerate + ATP <=> 2-Phospho-D-glycerate + ADP (R08572, EC 2.7.1.165). Catalysed by glycerate 2-kinase: CC1_01250.
* L-Glutamate <=> L-Glutamyl-tRNA(Glu). tRNA(Glu) + L-Glutamate + ATP <=> L-Glutamyl-tRNA(Glu) + Diphosphate + AMP (R05578, EC 6.1.1.17, 6.1.1.24). Catalysed by glutamyl-tRNA synthetase: CC1_33330.
* 2-Phosphoglycolate <=> Glycolate. 2-Phosphoglycolate + H2O <=> Glycolate + Orthophosphate (R01334, EC 3.1.3.18). Catalysed by phosphoglycolate phosphatase: CC1_14170, CC1_23090, CC1_25110.
* Uridine <=> alpha-D-Ribose 1-phosphate. Uridine + Orthophosphate <=> Uracil + alpha-D-Ribose 1-phosphate (R01876, EC 2.4.2.3). Catalysed by uridine phosphorylase: CC1_26920.
* L-Tyrosine <=> Iminoglycine. L-Tyrosine + S-Adenosyl-L-methionine + Reduced acceptor <=> Iminoglycine + 4-Cresol + 5'-Deoxyadenosine + L-Methionine + Acceptor (R10246, EC 4.1.99.19). Catalysed by 2-iminoacetate synthase: CC1_29710.
* 1-Deoxy-D-xylulose 5-phosphate + Iminoglycine + Thiocarboxy-[sulfur-carrier protein] <=> 2-[(2R,5Z)-2-Carboxy-4-methylthiazol-5(2H)-ylidene]ethyl phosphate. 1-Deoxy-D-xylulose 5-phosphate + Iminoglycine + Thiocarboxy-[sulfur-carrier protein] <=> 2-[(2R,5Z)-2-Carboxy-4-methylthiazol-5(2H)-ylidene]ethyl phosphate + Sulfur-carrier protein + 2 H2O (R10247, EC 2.8.1.10). Catalysed by thiazole synthase: CC1_29700.
* 2-[(2R,5Z)-2-Carboxy-4-methylthiazol-5(2H)-ylidene]ethyl phosphate <=> 2-(2-Carboxy-4-methylthiazol-5-yl)ethyl phosphate (R09977, EC 5.3.99.10). Catalysed by thiazole tautomerase (transcriptional regulator TenI): CC1_29720.
* 4-Amino-5-hydroxymethyl-2-methylpyrimidine diphosphate + 2-(2-Carboxy-4-methylthiazol-5-yl)ethyl phosphate <=> Thiamin monophosphate. 4-Amino-5-hydroxymethyl-2-methylpyrimidine diphosphate + 2-(2-Carboxy-4-methylthiazol-5-yl)ethyl phosphate <=> Thiamin monophosphate + Diphosphate + CO2 (R10712, EC 2.5.1.3). Catalysed by thiamine-phosphate pyrophosphorylase: CC1_30740.
* D-Xylulose <=> D-Xylulose 5-phosphate. ATP + D-Xylulose <=> ADP + D-Xylulose 5-phosphate (R01639, EC 2.7.1.17). Catalysed by xylulokinase: CC1_10230, CC1_27700.
* (3S)-3-Hydroxyadipyl-CoA <=> 3-Oxoadipyl-CoA. (3S)-3-Hydroxyadipyl-CoA + NAD+ <=> 3-Oxoadipyl-CoA + NADH + H+ (R06941, EC 1.1.1.157). Catalysed by 3-hydroxybutyryl-CoA dehydrogenase: CC1_10500, CC1_14650, CC1_30780, CC1_33280.
* 3-Oxoadipyl-CoA <=> Succinyl-CoA. Succinyl-CoA + Acetyl-CoA <=> CoA + 3-Oxoadipyl-CoA (R00829, EC 2.3.1.16). Catalysed by acetyl-CoA acyltransferase: CC1_14970, CC1_30790.
* Oxaloacetate + Propanoyl-CoA <=> 2-Methylcitrate. 2-Methylcitrate + CoA <=> Propanoyl-CoA + Oxaloacetate + H2O (R00931, EC 2.3.3.5). Catalysed by 2-methylcitrate synthase: CC1_10410.
* L-Leucine <=> 4-Methyl-2-oxopentanoate. L-Leucine + 2-Oxoglutarate <=> 4-Methyl-2-oxopentanoate + L-Glutamate (R01090, EC 2.6.1.42). Catalysed by branched-chain amino acid aminotransferase: CC1_24940.
* Oxaloacetate <=> L-Aspartate. L-Aspartate + 2-Oxoglutarate <=> Oxaloacetate + L-Glutamate (R00355, EC 2.6.1.1). Catalysed by aspartate aminotransferase: CC1_31980.
* Anthraniloyl-CoA <=> 2-Methylquinolin-4-ol. Anthraniloyl-CoA + 2 Malonyl-CoA <=> 2-Methylquinolin-4-ol + 3 CO2 + 3 CoA (R12049, EC 2.3.1.-). Catalysed by acyl carrier protein: CC1_16440, CC1_24340.
* Indoleglycerol phosphate <=> Indole. Indoleglycerol phosphate <=> Indole + D-Glyceraldehyde 3-phosphate (R02340, EC 4.2.1.20). Catalysed by tryptophan synthase alpha chain: CC1_25590; tryptophan synthase beta chain: CC1_25580.
* 2-Dehydropantoate <=> (R)-Pantoate. (R)-Pantoate + NADP+ <=> 2-Dehydropantoate + NADPH + H+ (R02472, EC 1.1.1.169). Catalysed by 2-dehydropantoate 2-reductase: CC1_27040, CC1_30760, CC1_31950.
* Nitrogen <=> Ammonia. 16 ATP + Nitrogen + 8 Reduced ferredoxin + 8 H+ + 16 H2O <=> 16 Orthophosphate + 16 ADP + 8 Oxidized ferredoxin + 2 Ammonia + Hydrogen (R05185, EC 1.18.6.1). Catalysed by nitrogenase iron protein NifH: CC1_26680, CC1_26760.
* 5,10-Methylenetetrahydrofolate <=> 5-Methyltetrahydrofolate. 5-Methyltetrahydrofolate + NAD+ <=> 5,10-Methylenetetrahydrofolate + NADH + H+ (R07168, EC 1.5.1.54). Catalysed by methionine synthase / methylenetetrahydrofolate reductase (NADH): CC1_34080.
* 2-Oxo-3-hydroxy-4-phosphobutanoate <=> O-Phospho-4-hydroxy-L-threonine. O-Phospho-4-hydroxy-L-threonine + 2-Oxoglutarate <=> 2-Oxo-3-hydroxy-4-phosphobutanoate + L-Glutamate (R05085, EC 2.6.1.52). Catalysed by phosphoserine aminotransferase: CC1_34260.
* 2-[(L-Alanin-3-ylcarbamoyl)methyl]-2-hydroxybutanedioate <=> 2-[(2-Aminoethylcarbamoyl)methyl]-2-hydroxybutanedioate. 2-[(L-Alanin-3-ylcarbamoyl)methyl]-2-hydroxybutanedioate <=> 2-[(2-Aminoethylcarbamoyl)methyl]-2-hydroxybutanedioate + CO2 (R12309, EC 4.1.1.117). Catalysed by 2-[(L-alanin-3-ylcarbamoyl)methyl]-2-hydroxybutanedioate decarboxylase: CC1_17280.
* Thiamin monophosphate <=> Thiamine. Thiamin monophosphate + H2O <=> Thiamine + Orthophosphate (R02135, EC 3.1.3.100). Catalysed by ribosome biogenesis GTPase / thiamine phosphate phosphatase: CC1_25010.
* Thiamine <=> Thiamin diphosphate. ATP + Thiamine <=> AMP + Thiamin diphosphate (R00619, EC 2.7.6.2). Catalysed by thiamine pyrophosphokinase: CC1_24990.
* 2-trans,6-trans-Farnesal <=> Farnesoic acid. 2-trans,6-trans-Farnesal + NAD+ + H2O <=> Farnesoic acid + NADH + H+ (R08146, EC 1.2.1.3). Catalysed by aldehyde dehydrogenase (NAD+): CC1_31970, CC1_34210.
* 5,6-Dihydrouracil <=> 3-Ureidopropionate. 5,6-Dihydrouracil + H2O <=> 3-Ureidopropionate (R02269, EC 3.5.2.2). Catalysed by dihydropyrimidinase: CC1_12420.
* (R)-5,6-Dihydrothymine <=> (R)-3-Ureidoisobutyrate. (R)-5,6-Dihydrothymine + H2O <=> (R)-3-Ureidoisobutyrate (R03055, EC 3.5.2.2). Catalysed by dihydropyrimidinase: CC1_12420.
* Dethiobiotin <=> Biotin. Dethiobiotin + Sulfur donor + 2 S-Adenosyl-L-methionine + 2 e- + 2 H+ <=> Biotin + 2 L-Methionine + 2 5'-Deoxyadenosine (R01078, EC 2.8.1.6). Catalysed by biotin synthase: CC1_23910.
* L-Threonine <=> 2-Oxobutanoate. L-Threonine <=> 2-Oxobutanoate + Ammonia (R00996, EC 4.3.1.19). Catalysed by threonine dehydratase: CC1_11270.
* 7,8-Dihydroneopterin 3'-triphosphate <=> 6-Pyruvoyltetrahydropterin. 7,8-Dihydroneopterin 3'-triphosphate <=> 6-Pyruvoyltetrahydropterin + Triphosphate (R04286, EC 4.2.3.12). Catalysed by 6-pyruvoyltetrahydropterin/6-carboxytetrahydropterin synthase: CC1_20060.
* Eriodictyol <=> 3-Hydroxyphloretin. Eriodictyol + NADH + H+ <=> 3-Hydroxyphloretin + NAD+ (R13072). Catalysed by flavanone/flavanol-cleaving reductase: CC1_02860.
* Naringenin <=> Phloretin. Naringenin + NADH + H+ <=> Phloretin + NAD+ (R13073). Catalysed by flavanone/flavanol-cleaving reductase: CC1_02860.
* Ammonia <=> L-Glutamine. ATP + L-Glutamate + Ammonia <=> ADP + Orthophosphate + L-Glutamine (R00253, EC 6.3.1.2). Catalysed by glutamine synthetase: CC1_17920, CC1_32380.
* Indoleglycerol phosphate <=> L-Tryptophan. L-Serine + Indoleglycerol phosphate <=> L-Tryptophan + D-Glyceraldehyde 3-phosphate + H2O (R02722, EC 4.2.1.20). Catalysed by tryptophan synthase alpha chain: CC1_25590; tryptophan synthase beta chain: CC1_25580.
* (2R)-3-Sulfolactate <=> 3-Sulfopyruvate. (2R)-3-Sulfolactate + NAD+ <=> 3-Sulfopyruvate + NADH + H+ (R07136, EC 1.1.1.337). Catalysed by L-2-hydroxycarboxylate dehydrogenase (NAD+): CC1_29650.
* L-Arginine <=> L-Ornithine + Urea. L-Arginine + H2O <=> L-Ornithine + Urea (R00551, EC 3.5.3.1). Catalysed by arginase: CC1_14300.
* L-Aspartate 4-semialdehyde <=> L-2,4-Diaminobutanoate. L-Glutamate + L-Aspartate 4-semialdehyde <=> 2-Oxoglutarate + L-2,4-Diaminobutanoate (R06977, EC 2.6.1.76). Catalysed by diaminobutyrate-2-oxoglutarate transaminase: CC1_03220.
* O-Phospho-L-homoserine <=> L-Threonine. O-Phospho-L-homoserine + H2O <=> L-Threonine + Orthophosphate (R01466, EC 4.2.3.1). Catalysed by threonine synthase: CC1_19920.
* GTP <=> (8S)-3',8-Cyclo-7,8-dihydroguanosine 5'-triphosphate. GTP + S-Adenosyl-L-methionine + Reduced acceptor <=> (8S)-3',8-Cyclo-7,8-dihydroguanosine 5'-triphosphate + 5'-Deoxyadenosine + L-Methionine + Acceptor (R09394, EC 4.1.99.22). Catalysed by GTP 3',8-cyclase: CC1_18770.
* (8S)-3',8-Cyclo-7,8-dihydroguanosine 5'-triphosphate <=> Precursor Z. (8S)-3',8-Cyclo-7,8-dihydroguanosine 5'-triphosphate + H2O <=> Precursor Z + Diphosphate (R11372, EC 4.6.1.17). Catalysed by cyclic pyranopterin monophosphate synthase: CC1_13570.
* Adenylated molybdopterin <=> Molybdoenzyme molybdenum cofactor. Adenylated molybdopterin + Molybdate <=> Molybdoenzyme molybdenum cofactor + AMP + H2O (R09735, EC 2.10.1.1). Catalysed by molybdopterin molybdotransferase: CC1_05340.
* L-Serine <=> Pyruvate. L-Serine <=> Pyruvate + Ammonia (R00220, EC 4.3.1.17, 4.3.1.19). Catalysed by L-serine dehydratase: CC1_11150, CC1_11160; threonine dehydratase: CC1_11270.

The pathway described above: Metabolic pathways - Pseudocoprococcus catus
KEGG pathway cct01100
